Cardiolipin Biosynthesis CL(20:3(11Z,14Z,17Z)/14:0/14:0/22:6(4Z,7Z,10Z,13Z,16Z,19Z)) (SMP0671816)

Organism: Rattus norvegicus
Category: Metabolite Pathway / Metabolic
Propagated by homology from SMP02

Description
Cardiolipin (CL) is an important component of the inner mitochondrial membrane where it constitutes about 20% of the total lipid composition. It is essential for the optimal function of numerous enzymes that are involved in mitochondrial energy metabolism (Wikipedia). Cardiolipin biosynthesis occurs mainly in the mitochondria, but there also exists an alternative synthesis route for CDP-diacylglycerol that takes place in the endoplasmic reticulum. This second route may supplement this pathway. All membrane-localized enzymes are coloured dark green in the image. First, dihydroxyacetone phosphate (or glycerone phosphate) from glycolysis is used by the cytosolic enzyme glycerol-3-phosphate dehydrogenase [NAD(+)] to synthesize sn-glycerol 3-phosphate. Second, the mitochondrial outer membrane enzyme glycerol-3-phosphate acyltransferase esterifies an acyl-group to the sn-1 position of sn-glycerol 3-phosphate to form 1-acyl-sn-glycerol 3-phosphate (lysophosphatidic acid or LPA). Third, the enzyme 1-acyl-sn-glycerol-3-phosphate acyltransferase converts LPA into phosphatidic acid (PA or 1,2-diacyl-sn-glycerol 3-phosphate) by esterifying an acyl-group to the sn-2 position of the glycerol backbone. PA is then transferred to the inner mitochondrial membrane to continue cardiolipin synthesis. Fourth, magnesium-dependent phosphatidate cytidylyltransferase catalyzes the conversion of PA into CDP-diacylglycerol. Fifth, CDP-diacylglycerol--glycerol-3-phosphate 3-phosphatidyltransferase synthesizes phosphatidylglycerophosphate (PGP). Sixth, phosphatidylglycerophosphatase and protein-tyrosine phosphatase dephosphorylates PGP to form phosphatidylglycerol (PG). Last, cardiolipin synthase catalyzes the synthesis of cardiolipin by transferring a phosphatidyl group from a second CDP-diacylglycerol to PG. It requires a divalent metal cation cofactor.

References
PMID 15057822, PMID 22673903, PMID 15489334, PMID 15632090